phaeogem Phytophthora infestans: isoprene biosynthesis II (engineered)
Organism: Phytophthora infestans
7 reactions and 26 genes.

reaction | equation | compartment | EC | gene rule | PMID
1.1.1.34-RXN: (R)-Mevalonate:NADP+ oxidoreductase (CoA acylating) | 2 NADP+ + CoA + (R)-mevalonate <-> 2 H+ + 2 NADPH + (S)-3-hydroxy-3-methylglutaryl-CoA | cytosol | - | PITG_16807T0 | -
HYDROXYMETHYLGLUTARYL-COA-SYNTHASE-RXN: (S)-3-Hydroxy-3-methylglutaryl-CoA acetoacetyl-CoA-lyase | H2O + acetyl-CoA + acetoacetyl-CoA <-> H+ + CoA + (S)-3-hydroxy-3-methylglutaryl-CoA | cytosol | - | (PITG_12495T0 and PITG_21214T0) or (PITG_06952T0) or (PITG_02495T0) or (PITG_16807T0) | -
ACETYL-COA-ACETYLTRANSFER-RXN: Acetyl-CoA:acetyl-CoA C-acetyltransferase | 2 acetyl-CoA <-> acetoacetyl-CoA + CoA | cytosol | - | (PITG_01208T0) or (PITG_19126T0) or (PITG_06693T0) or (PITG_07197T0) or (PITG_07953T0) or (PITG_06241T0) or (PITG_01783T0) or (PITG_06674T0) or (PITG_15409T0) or (PITG_16807T0) | -
MEVALONATE-KINASE-RXN: ATP:(R)-mevalonate 5-phosphotransferase | (R)-mevalonate + ATP <-> H+ + (R)-5-phosphomevalonate + ADP | cytosol | - | (PITG_11028T0) or (PITG_12580T0) | -
PHOSPHOMEVALONATE-KINASE-RXN: ATP:(R)-5-phosphomevalonate phosphotransferase | (R)-5-phosphomevalonate + ATP <-> (R)-mevalonate diphosphate + ADP | cytosol | - | PITG_03270T0 | -
DIPHOSPHOMEVALONTE-DECARBOXYLASE-RXN: ATP:(R)-5-diphosphomevalonate carboxy-lyase (dehydrating) | (R)-mevalonate diphosphate + ATP -> 3-methylbut-3-en-1-yl diphosphate + CO2 + ADP + phosphate | cytosol | - | (PITG_05358T0) or (PITG_15778T0) or (PITG_00640T0 and PITG_05358T0 and PITG_06480T0 and PITG_22892T0 and PITG_08890T0) | -
IPPISOM-RXN: Isopentenyl-diphosphate delta3-delta2-isomerase | 3-methylbut-3-en-1-yl diphosphate <-> prenyl diphosphate | cytosol | - | (PITG_16665T0) or (PITG_07637T0 and PITG_14668T0) | -

Genes: PITG_16807T0, PITG_01208T0, PITG_19126T0, PITG_06693T0, PITG_07197T0, PITG_07953T0, PITG_06241T0, PITG_01783T0, PITG_06674T0, PITG_15409T0, PITG_05358T0, PITG_15778T0, PITG_00640T0, PITG_06480T0, PITG_22892T0, PITG_08890T0, PITG_12495T0, PITG_21214T0, PITG_06952T0, PITG_02495T0, PITG_16665T0, PITG_07637T0, PITG_14668T0, PITG_11028T0, PITG_12580T0, PITG_03270T0